One subsystem of AGORA2 Staphylococcus aureus subsp aureus M013, a genome-scale metabolic model of Staphylococcus aureus subsp aureus M013, version 2.01: 13 reactions and 17 genes.

reaction | equation | compartment | EC | gene rule | PMID
N-Acetylneuraminate lyase | N-acetylneuraminate → N-acetyl-D-mannosamine + Pyruvate | cytosol | 4.1.3.3 | M013TW_RS01485 | -
N-Acetyl-D-Mannosamine Kinase | N-acetyl-D-mannosamine + ATP → N-acetyl-D-mannosamine 6-phosphate(2-) + ADP + H+ | cytosol | 2.7.1.60 | M013TW_RS01490 | -
N-acetylmannosamine 6-phosphate epimerase | N-acetyl-D-mannosamine 6-phosphate(2-) ⇌ N-acetyl-D-glucosamine 6-phosphate(2-) | cytosol | 5.1.3.9 | M013TW_RS01500 | -
N-Acetylglucosamine-6-Phosphate Deacetylase | N-acetyl-D-glucosamine 6-phosphate(2-) + H2O → Acetate + D-Glucosamine 6-phosphate | cytosol | 3.5.1.25 | M013TW_RS03515 | -
Glucosamine-6-Phosphate Deaminase | D-Glucosamine 6-phosphate + H2O → D-Fructose 6-phosphate + Ammonium | cytosol | 3.5.99.6 | M013TW_RS02825 | -
Glutamine-Fructose-6-Phosphate Transaminase | D-Fructose 6-phosphate + L-glutamine → D-Glucosamine 6-phosphate + L-glutamate | cytosol | 2.6.1.16 | 1118959.3.2023.peg | -
UDP-N-acetyl-D-glucosamine 2-epimerase (Hydrolysis) | H2O + UDP-N-acetyl-alpha-D-glucosamine(2-) ⇌ N-acetyl-D-mannosamine + H+ + UDP | cytosol | 3.2.1.183, 5.1.3.14, 5.1.3.7 | M013TW_RS00755 or M013TW_RS10700 or M013TW_RS00710 | -
UDP-N-Acetylglucosamine Diphosphorylase | N-Acetyl-D-glucosamine 1-phosphate + H+ + UTP → Diphosphate + UDP-N-acetyl-alpha-D-glucosamine(2-) | cytosol | 2.7.7.23 | 1118959.3.463_5_4.peg or 1118959.3.728_5_4.peg | -
UDP-N-acetylglucosamine 2-epimerase | UDP-N-acetyl-alpha-D-glucosamine(2-) ⇌ UDP-N-acetyl-D-mannosamine | cytosol | 5.1.3.14 | M013TW_RS10700 or M013TW_RS00755 or M013TW_RS00710 | -
beta-1,4-N-acetylmannosaminyltransferase | UDP-N-acetyl-D-mannosamine + Undecaprenyl diphospho N-acetyl-glucosamine ⇌ N-Acetyl-beta-D-mannosaminyl-1,4-N-acetyl-D- glucosaminyldiphosphoundecaprenol + H+ + UDP | cytosol | 2.4.1.187 | M013TW_RS03175 | -
UDP-N-acetyl-D-mannosamine oxidoreductase | H2O + 2 NAD+ + UDP-N-acetyl-D-mannosamine → 3 H+ + 2 NADH + UDP-N-acetyl-D-mannosaminouronate | cytosol | 1.1.1.336 | M013TW_RS00750 | -
UDP-N-Acetylglucosamine 4-Epimerase | UDP-N-acetyl-alpha-D-glucosamine(2-) ⇌ UDP-N-acetyl-D-galactosamine(2-) | cytosol | 5.1.3.7 | M013TW_RS00570 or M013TW_RS00745 | -
UDP-N-acetylglucosamine 1-carboxyvinyltransferase (EC 2.5.1.7) | Phosphoenolpyruvate + UDP-N-acetyl-alpha-D-glucosamine(2-) ⇌ phosphate + UDP-N-acetyl-3-O-(1-carboxyvinyl)-D-glucosamine | cytosol | 2.5.1.7 | M013TW_RS10635 or M013TW_RS10765 | -

Genes: M013TW_RS01485, M013TW_RS03515, M013TW_RS01500, M013TW_RS01490, M013TW_RS02825, 1118959.3.2023.peg, M013TW_RS03175, M013TW_RS00750, M013TW_RS10700, M013TW_RS00755, M013TW_RS00710, M013TW_RS00570, M013TW_RS00745, M013TW_RS10635, M013TW_RS10765, 1118959.3.463_5_4.peg, 1118959.3.728_5_4.peg

Subsystem: Aminosugar metabolism